AGORA2 Lachnospiraceae bacterium 6 1 63FAA: Urea cycle
Organism: Lachnospiraceae bacterium 6 1 63FAA
6 reactions and 5 genes.
Reactions are grouped by the subsystem they have in other AGORA2 strains.

1. N-acetylglutamate synthase (ACGS), EC 2.3.1.1
   Acetyl-CoA + L-glutamate -> N-acetyl-L-glutamate(2-) + CoA + H+  (cytoplasm)
   Genes: HMPREF0992_RS01980
   MetaNetX MNXR30582

2. N-acetyl-g-glutamyl-phosphate reductase (AGPR), EC 1.2.1.38
   2-acetamido-5-oxopentanoate + NADP+ + phosphate <-> N-acetyl-L-gamma-glutamyl phosphate(3-) + H+ + NADPH  (cytoplasm)
   Genes: HMPREF0992_RS01990
   MetaNetX MNXR571

3. Arginase (ARGN), EC 3.5.3.1
   L-arginine + H2O -> Ornithine + Urea  (cytoplasm)
   Genes: HMPREF0992_RS09550
   Rhea 20572; KEGG R00551; MetaNetX MNXR95945

4. ornithine carbamoyltransferase (OCBT), EC 2.1.3.3
   Carbamoyl phosphate + Ornithine <-> L-citrulline + H+ + phosphate  (cytoplasm)
   MetaNetX MNXR51003

5. L-Glutamate 5-Semialdehyde Dehydratase (Spontaneous) (G5SADs)
   L-Glutamate 5-semialdehyde -> 1-Pyrroline-5-carboxylate + H2O + H+  (cytoplasm)
   Rhea 28237; KEGG R03314; MetaNetX MNXR99897

6. Spermidine Synthase (SPMS), EC 2.5.1.16
   S-Adenosylmethioninamine + Putrescine -> 5-Methylthioadenosine + H+ + Spermidine  (cytoplasm)
   Genes: HMPREF0992_RS02170 or HMPREF0992_RS05880
   KEGG R01920; MetaNetX MNXR95860